B_bin.3 (SizheQiu/OralMicroIX), a genome-scale metabolic model of an organism or community that the file does not name: subsystems with one or two reactions
The model file names no subsystems; reactions are grouped by the subsystem or pathway that their identifiers have in BiGG, VMH, KEGG or MetaCyc, so a group may be only a fragment of its pathway.

PHAs Metabolism
- (R)-3-Hydroxytetradecanoyl-[acyl-carrier protein] + Coenzyme A <=> Acyl carrier protein + (R)-3-hydroxytetradecanoyl-coa in the cytosol. 3 Hydroxyacyl ACPCoA Transacylase, no gene assigned.
- (R)-3-hydroxytetradecanoyl-coa <=> H2O + Trans-Tetradec-2-enoyl-CoA in the cytosol. 3 hydroxyacyl Coa dehydratase   3R  3 hydroxytetradecanoyl CoA, no gene assigned.

Fructose and mannose metabolism
- ATP + D-Galactose => ADP + D-Galactose 6-phosphate + H+ in the cytosol. A6PAG, no gene assigned.

Carbohydrates and related molecules
- Starch => Dextrin in the extracellular space. Alpha amylase (EC 3.2.1.1), encoded by k141_1862078_length_6929_cov_38_0000_5.

Secondary transporters
- 4-aminobenzoate-glutamate [extracellular space] + H+ [extracellular space] => 4-aminobenzoate-glutamate [cytosol] + H+ [cytosol]. ABG4t2, encoded by k141_3037055_length_11700_cov_51_0000_7 or k141_493006_length_12315_cov_48_0000_8.
- H+ [extracellular space] + Sodium [extracellular space] => H+ [cytosol] + Sodium [cytosol]. NAt6, encoded by k141_2195212_length_44845_cov_46_0647_2.

Stickland Reaction
- 2-Oxoglutarate + D-Alanine <=> D-Glutamate + Pyruvate in the cytosol. D-alanine transaminase (EC 2.6.1.21), encoded by k141_2130146_length_9546_cov_39_6464_11.
- Glycine betaine + Phosphate + Reduced thioredoxin + H+ => Acetyl phosphate + H2O + Trimethylamine + Oxidized thioredoxin in the cytosol. SR5, no gene assigned.

Amino acids and related molecules
- Acetyl-CoA + H2O + 2,3,4,5-Tetrahydrodipicolinate <=> N Acetyl L 2 amino 6 oxopimelate + Coenzyme A in the cytosol. Tetrahydrodipicolinate acetyltransferase (EC 2.3.1.-, 2.3.1.89), no gene assigned.

ARG transport
- L-Arginine [extracellular space] + Ornithine [cytosol] <=> L-Arginine [cytosol] + Ornithine [extracellular space]. Arginine/ornithine antiporter, no gene assigned.

Alanine and Aspartate Metabolism
- L-Asparagine + H2O => L-Aspartate + Ammonium in the cytosol. L-asparaginase (EC 3.5.1.1, 3.5.1.38, 3.5.5.4), no gene assigned.
- L-Aspartate + ATP + Ammonium => AMP + L-Asparagine + H+ + Diphosphate in the cytosol. Asparagine synthetase (EC 6.3.1.1, 6.3.5.4), no gene assigned.

Aromatic Compound degradation
- ATP + Benzoate + Coenzyme A + 4 H+ => AMP + Benzoyl-CoA + Diphosphate in the cytosol. Benzoate CoA ligase (EC 6.2.1.25), no gene assigned.
- Coenzyme A + 4 H+ + O-Succinylbenzoyl-CoA <=> Benzoyl-CoA + Succinyl-CoA in the cytosol. Benzoylsuccinyl-CoA thiolase, no gene assigned.

Starch and sucrose metabolism
- Cellobiose + H2O <=> 2 D-Glucose in the cytosol. Beta-glucosidase (EC 3.2.1.21, 3.2.1.74), no gene assigned.
- H2O + Maltose => 2 D-Glucose in the cytosol. Alpha glucosidase (EC 3.2.1.20), encoded by k141_2120215_length_14774_cov_52_0000_12.

Cell Envelope Biosynthesis, Cellulose Metabolism
- Cellobiose + H2O => 2 D-Glucose in the periplasm. Beta glucosidase  periplasmic, no gene assigned.

Nitrogen metabolism
- ATP + CO2 + Ammonium <=> ADP + Carbamoyl phosphate + 2 H+ in the cytosol. Carbamate kinase (EC 2.7.2.2), encoded by k141_493006_length_12315_cov_48_0000_7.

Cellulose Metabolism
- Cellobiose + Phosphate <=> D-Glucose 1-phosphate + D-Glucose in the cytosol. Cellobiose phosphorylase (EC 2.4.1.20), no gene assigned.

Heavy Metal Tolerance
- Copper [cytosol] + H+ [periplasm] + Potassium [periplasm] => Copper [periplasm] + H+ [cytosol] + Potassium [cytosol]. Copper  Cu2  transport out via proton antiport  periplasm, encoded by k141_1872980_length_16231_cov_45_0000_5.

Folate biosynthesis
- 4-aminobenzoate-glutamate + H2O + H+ <=> 4-Aminobenzoate + D-Glutamate in the cytosol. DACL, no gene assigned.
- Chorismate + Ammonium => 4-amino-4-deoxychorismate + H2O in the cytosol. PABB (EC 2.6.1.85), no gene assigned.

Fatty acid biosynthesis
- 2 H+ + 2 Nicotinamide adenine dinucleotide phosphate - reduced + 2 O2 + Phosphatidylethanolamine (dihexadecanoyl, n-C16:0) => 4 H2O + 2 Nicotinamide adenine dinucleotide phosphate + Phosphatidylethanolamine (dihexadec-9enoyl, n-C16:1) in the cytosol. PE160 desaturase  pe C160  pe C161d9, no gene assigned.

Lysine biosynthesis
- 2,3-Dihydrodipicolinate + H+ + Nicotinamide adenine dinucleotide - reduced => Nicotinamide adenine dinucleotide + 2,3,4,5-Tetrahydrodipicolinate in the cytosol. Dihydrodipicolinate reductase (NADH) reversible (EC 1.3.1.26), no gene assigned.

Pyrimidine Biosynthesis
- Nicotinamide adenine dinucleotide - reduced + Orotate + H+ => (S)-Dihydroorotate + Nicotinamide adenine dinucleotide in the cytosol. Dihydoorotic acid dehydrogenase (EC 1.3.1.14), no gene assigned.

Formaldehyde Metabolism
- 2 Formaldehyde + H2O => Formate + H+ + Methanol in the cytosol. Formaldehyde dismutase, no gene assigned.

Iron uptake and metabolism
- Iron (Fe3+) + Pyoverdine P putida specific <=> Ferrypyoverdine P putida KT2440 specific in the extracellular space. Ferripyoverdine complex formation  P putida KT2440 specific, spontaneous (no gene).

Energy Production and Conversion
- Glyceraldehyde 3-phosphate + Nicotinamide adenine dinucleotide + Phosphate => 3-Phospho-D-glyceroyl phosphate + Nicotinamide adenine dinucleotide - reduced + H+ in the cytosol. Glyceraldehyde-3-phosphate dehydrogenase, encoded by k141_1180879_length_27988_cov_44_5709_16.

Lipid Metabolism
- ATP + Glycerol => ADP + Glycerol 3-phosphate + H+ in the cytosol. Glycerol kinase (reversible), no gene assigned.
- H2O + Nicotinamide adenine dinucleotide <=> AMP + NMN + 2 H+ in the cytosol. NAD diphosphatase, peroxisomal, encoded by k141_212892_length_80268_cov_36_4834_7.

Cholesterol metabolism
- Acetoacetyl-CoA + Acetyl-CoA + H2O => Coenzyme A + H+ + Hydroxymethylglutaryl CoA in the cytosol. Hydroxymethylglutaryl CoA synthase (EC 2.3.3.10), no gene assigned.

Polyprenyl Metabolism
- 2-C-methyl-D-erythritol 2,4-cyclodiphosphate + H+ => 1-hydroxy-2-methyl-2-(E)-butenyl 4-diphosphate + H2O in the cytosol. 2C-methyl-D-erythritol 2,4 cyclodiphosphate dehydratase, no gene assigned.

Cofactor and Prosthetic Group Biosynthesis, Terpenoid backbone biosynthesis
- 2-C-methyl-D-erythritol 4-phosphate + CTP + H+ => 4-(cytidine 5'-diphospho)-2-C-methyl-D-erythritol + Diphosphate in the cytosol. 2-C-methyl-D-erythritol 4-phosphate cytidylyltransferase, no gene assigned.

Cysteine and methionine metabolism
- L-Methionine <=> D-Methionine in the cytosol. METRR, no gene assigned.

Sulfur metabolism
- Methanethiol + 3 H2O + 3 Nicotinamide adenine dinucleotide phosphate <=> 4 H+ + Methanesulfonate + 3 Nicotinamide adenine dinucleotide phosphate - reduced in the cytosol. Metanesulfonate reductase  NADPH2 (EC 1.8.2.2), no gene assigned.

Other
- H+ + Ammonia <=> Ammonium in the cytosol. Ammomnium proton dissociation, spontaneous (no gene).

NAD Metabolism
- Phosphate + N Ribosylnicotinamide <=> H+ + Nicotinamide + Alpha-D-Ribose 1-phosphate in the cytosol. Purine nucleoside phosphorylase (EC 2.4.2.1), encoded by k141_1014377_length_18159_cov_45_7787_4.
- H+ + Nicotinate + Alpha-D-Ribose 1-phosphate => Nicotinate D-ribonucleoside + Phosphate in the cytosol. Nucleotide phosphatase (EC 2.4.2.1), no gene assigned.

Biomass and maintenance functions
- ATP + H2O => ADP + H+ + Phosphate in the cytosol. Nucleoside-triphosphatase (ATP) (EC 3.6.1.15, 3.6.1.3, 3.6.1.5, 3.6.1.8, 3.6.3.1, 3.6.3.10, 3.6.3.11, 3.6.3.12, 3.6.3.14, 3.6.3.15, 3.6.3.16, 3.6.3.17, 3.6.3.18, 3.6.3.19, 3.6.3.2, 3.6.3.20, 3.6.3.21, 3.6.3.22, 3.6.3.23, 3.6.3.24, 3.6.3.25, 3.6.3.26, 3.6.3.27, 3.6.3.28, 3.6.3.29, 3.6.3.3, 3.6.3.30, 3.6.3.31, 3.6.3.32, 3.6.3.33, 3.6.3.34, 3.6.3.35, 3.6.3.36, 3.6.3.37, 3.6.3.38, 3.6.3.39, 3.6.3.4, 3.6.3.40, 3.6.3.41, 3.6.3.42, 3.6.3.43, 3.6.3.44, 3.6.3.46, 3.6.3.47, 3.6.3.48, 3.6.3.49, 3.6.3.5, 3.6.3.50, 3.6.3.51, 3.6.3.52, 3.6.3.53, 3.6.3.54, 3.6.3.6, 3.6.3.7, 3.6.3.8, 3.6.3.9, 3.6.4.1, 3.6.4.10, 3.6.4.11, 3.6.4.12, 3.6.4.13, 3.6.4.2, 3.6.4.3, 3.6.4.4, 3.6.4.5, 3.6.4.6, 3.6.4.7, 3.6.4.8, 3.6.4.9), encoded by k141_1003238_length_46685_cov_44_9319_33.
- ATP + H2O => ADP + H+ + Phosphate in the cytosol. ATP maintenance requirement (EC 3.6.1.15, 3.6.1.3, 3.6.1.5), no gene assigned.

Arginine and proline metabolism
- Carbamoyl phosphate + Ornithine <=> L-Citrulline + H+ + Phosphate in the cytosol. Ornithine carbamoyltransferase (EC 2.1.3.3), encoded by k141_493006_length_12315_cov_48_0000_6.

Vitamin B6 metabolism
- 2-Oxoglutarate + Pyridoxamine 5'-phosphate => D-Glutamate + Pyridoxal 5'-phosphate in the cytosol. P52O, no gene assigned.

Calvin cycle/Pentose phosphate pathway
- D-Fructose 6-phosphate + Phosphate => Acetyl phosphate + D-Erythrose 4-phosphate + H2O in the cytosol. Phosphoketolase (fructose-6-phosphate utilizing), encoded by k141_554471_length_20845_cov_47_5327_6.

Anaplerotic Reactions
- H2O + Diphosphate => H+ + 2 Phosphate in the cytosol. Inorganic diphosphatase (EC 3.6.1.1), encoded by k141_254264_length_59705_cov_40_8283_48.

Central Metabolism
- ATP + Phosphate + Pyruvate => AMP + H+ + Phosphoenolpyruvate + Diphosphate in the cytosol. Pyruvate,phosphate dikinase. (EC 2.7.9.1), encoded by k141_1003238_length_46685_cov_44_9319_42.

Translation
- Alpha-D-Ribose 5-phosphate + Uracil => H2O + Pseudouridine 5 phosphate in the cytosol. Pseudouridylate synthase, no gene assigned.

Sulfur Cysteine and methionine metabolism
- 6 Reduced ferredoxin + 8 H+ + Sulfite => 6 Oxidized ferredoxin + 3 H2O + Hydrogen sulfide in the cytosol. Ferredoxin-sulfite reductase (EC 1.8.7.1), no gene assigned.

Thiamine metabolism
- ATP + Thiamin => AMP + H+ + Thiamine diphosphate in the cytosol. Thiamine diphosphokinase (EC 2.7.6.2), no gene assigned.

Nucleotide interconversion
- DUMP + Reduced FMN + 5,10-Methylenetetrahydrofolate => DTMP + FMN C17H19N4O9P + 5,6,7,8-Tetrahydrofolate in the cytosol. TMDSf (EC 2.1.1.45), no gene assigned.

Aminosugar metabolism
- UDP-N-acetyl-D-glucosamine <=> UDP-N-acetyl-D-galactosamine in the cytosol. UDP-N-acetylglucosamine 4-epimerase (EC 5.1.3.2, 5.1.3.7), encoded by k141_554471_length_20845_cov_47_5327_14.

Cell Wall/Membrane/Envelope Metabolism
- Phosphoenolpyruvate + UDP-N-acetyl-D-glucosamine => Phosphate + UDP-N-acetyl-3-O-(1-carboxyvinyl)-D-glucosamine in the cytosol. UDP-N-acetylglucosamine 1-carboxyvinyltransferase, encoded by k141_1216988_length_10471_cov_47_1119_12.

Glutamate metabolism
- N-Acetyl-D-glucosamine 1-phosphate + H+ + UTP <=> Diphosphate + UDP-N-acetyl-D-galactosamine in the cytosol. UDP N acetylglucosamine diphosphorylase (EC 2.7.7.23), no gene assigned.

Channel-type facilitator
- Zinc [extracellular space] => Zinc [cytosol]. Cation Diffusion Facilitator (Cdf) Tcdb:2.A.4.2.3, encoded by k141_33313_length_17439_cov_38_0000_1.

Ubiquinone and other terpenoid-quinone biosynthesis
- 2-Oxoglutarate + H+ + Isochorismate <=> 2-Succinyl-6-hydroxy-2,4-cyclohexadiene-1-carboxylate + CO2 + Pyruvate in the cytosol. 2 succinyl 6 hydroxy 2 4 cyclohexadiene 1 carboxylate synthase (EC 2.2.1.9, 2.5.1.64, 4.1.1.71, 4.1.3.-, 4.2.99.20), no gene assigned.

Lipids
- Nicotinamide adenine dinucleotide + Palmitoyl-CoA (n-C16:0CoA) <=> H+ + Trans-Hexadec-2-enoyl-CoA + Nicotinamide adenine dinucleotide - reduced in the cytosol. Acyl-CoA dehydrogenase (hexadecanoyl-CoA), no gene assigned.

Glycine, serine and threonine metabolism
- Glycine + H+ + Succinyl-CoA <=> 5-Amino-4-oxopentanoate + CO2 + Coenzyme A in the cytosol. ALAS, no gene assigned.

Nicotinate and nicotinamide metabolism
- L-Aspartate + Nicotinamide adenine dinucleotide phosphate => 2 H+ + Iminoaspartate + Nicotinamide adenine dinucleotide phosphate - reduced in the cytosol. L-aspartate oxidase (EC 1.4.1.21), no gene assigned.

Methane metabolism
- Formate + Nicotinamide adenine dinucleotide => CO2 + Nicotinamide adenine dinucleotide - reduced in the cytosol. Formate dehydrogenase (EC 1.2.1.2), no gene assigned.

One carbon pool by folate
- N1-(5-Phospho-D-ribosyl)glycinamide + H2O + 5,10-Methenyltetrahydrofolate => N2-Formyl-N1-(5-phospho-D-ribosyl)glycinamide + 2 H+ + 5,6,7,8-Tetrahydrofolate in the cytosol. FGFT_1, no gene assigned.

Fatty acid elongation
- Acetyl-CoA + 20 H+ + 7 Malonyl CoA + 14 Nicotinamide adenine dinucleotide phosphate - reduced => 7 CO2 + 8 Coenzyme A + 6 H2O + Hexadecanoate (n-C16:0) + 14 Nicotinamide adenine dinucleotide phosphate in the cytosol. B-ketoacyl synthetase (palmitate, n-C16:0) (EC 2.3.1.41, 2.3.1.85), no gene assigned.

Cofactor biosynthesis: Folate biosynthesis
- 2 H+ + 5,10-Methylenetetrahydrofolate + Nicotinamide adenine dinucleotide phosphate - reduced => 5-Methyltetrahydrofolate + Nicotinamide adenine dinucleotide phosphate in the cytosol. 5, 10 methylenetetrahydrofolate reductase NADPH (EC 1.5.1.20), no gene assigned.

Porphyrin and chlorophyll metabolism
- Dihydrosirohydrochlorin + Nicotinamide adenine dinucleotide phosphate => H+ + Nicotinamide adenine dinucleotide phosphate - reduced + Sirohydrochlorin in the cytosol. PC2DHG, no gene assigned.

Nucleotides and nucleic acids
- ATP + N2-Formyl-N1-(5-phospho-D-ribosyl)glycinamide + L-Glutamine + H2O => ADP + 2-(Formamido)-N1-(5-phospho-D-ribosyl)acetamidine + L-Glutamate + 2 H+ + Phosphate in the cytosol. Phosphoribosylformylglycinamidine synthase (EC 6.3.5.3), no gene assigned.

Histidine metabolism
- ATP + Alpha-D-Ribose 5-phosphate <=> AMP + H+ + 5-Phospho-alpha-D-ribose 1-diphosphate in the cytosol. Phosphoribosylpyrophosphate synthetase (EC 2.7.6.1), no gene assigned.

Valine, leucine, and isoleucine metabolism
- 2-Oxoglutarate + L-Valine <=> 3-Methyl-2-oxobutanoate + L-Glutamate in the cytosol. Valine transaminase (EC 2.6.1.42, 2.6.1.6), no gene assigned.